One subsystem of AA3 (Toepfer-Lab/C7-maize-syncom), a genome-scale metabolic model of an organism or community that the file does not name: 4 reactions and 5 genes.
The model file names no subsystems; reactions are grouped by the subsystem or pathway that their identifiers have in BiGG, VMH, KEGG or MetaCyc, so a group may be only a fragment of its pathway.

1. 4HGLSD, EC 1.2.1.88
   L 4 Hydroxyglutamate semialdehyde + H2O + NAD+ ⇌ L erythro 4 Hydroxyglutamate + 2 H+ + NADH  (cytosol)
   Genes: WP_079237705.1

2. Glycerate kinase, EC 2.7.1.31
   ATP + (R)-Glycerate → 3-Phospho-D-glycerate + ADP + H+  (cytosol)
   Genes: WP_079237958.1

3. Glycolate dehydrogenase (NAD), EC 1.1.1.26, 1.1.1.29, 1.1.1.79
   Glyoxylate + H+ + NADH → Glycolate + NAD+  (cytosol)
   Genes: WP_079236832.1 or WP_099052026.1

4. Glycolate dehydrogenase (NADP), EC 1.1.1.79
   Glyoxylate + H+ + NADPH → Glycolate + NADP+  (cytosol)
   Genes: WP_079238109.1

Genes: WP_079237705.1, WP_079237958.1, WP_079236832.1, WP_099052026.1, WP_079238109.1

Subsystem: Glyoxylate Metabolism